Pseudomonas_SEED_model (gregmedlock/psy_recon): Carbon fixation in photosynthetic organisms
Organism: an organism or community that the file does not name
5 reactions and 7 genes.
The model file names no subsystems; reactions are grouped by the subsystem or pathway that their identifiers have in BiGG, VMH, KEGG or MetaCyc, so a group may be only a fragment of its pathway.

1. ATP:D-ribulose-5-phosphate 1-phosphotransferase (rxn01111_c0), EC 2.7.1.19
   ATP + D-Ribulose5-phosphate ⇌ ADP + H+ + D-Ribulose 1,5-bisphosphate  (cytosol_0)
   Genes: PSPTO_3143

2. Sedoheptulose 1,7-bisphosphate D-glyceraldehyde-3-phosphate-lyase (rxn01334_c0), EC 4.1.2.-, 4.1.2.13
   Sedoheptulose 1,7-bisphosphate ⇌ Glycerone-phosphate + D-Erythrose4-phosphate  (cytosol_0)
   Genes: PSPTO_0390

3. D Fructose 6 phosphate D glyceraldehyde 3 phosphate glycolaldehyde transferase (rxn00785_c0), EC 2.2.1.1
   D-fructose-6-phosphate + Glyceraldehyde3-phosphate ⇌ D-Xylulose5-phosphate + D-Erythrose4-phosphate  (cytosol_0)
   Genes: PSPTO_0385 or PSPTO_2402 or PSPTO_2401

4. Sedoheptulose 1,7-bisphosphate 1-phosphohydrolase (rxn01345_c0), EC 3.1.3.11, 3.1.3.37
   H2O + Sedoheptulose 1,7-bisphosphate → Phosphate + Sedoheptulose7-phosphate  (cytosol_0)
   Genes: PSPTO_0186

5. D fructose 6 phosphate D erythrose 4 phosphate lyase adding phosphate acetyl phosphate forming (rxn00548_c0), EC 4.1.2.22
   Phosphate + D-fructose-6-phosphate → H2O + Acetylphosphate + D-Erythrose4-phosphate  (cytosol_0)
   Genes: PSPTO_1670